Transport [erm, gm] in an organism or community that the file does not name
Subsystem of tarmodelcandida only guolv (hongzhonglu/AlphaGEM), a genome-scale metabolic model of an organism or community that the file does not name. It holds 41 reactions and 3 genes.

reaction | equation | compartment | EC | gene rule | PMID
diglyceride (1-16:0, 2-16:1) transport, ER membrane-Golgi membrane | diglyceride (1-16:0, 2-16:1) [erm] <=> diglyceride (1-16:0, 2-16:1) [gm] | several | - | - | -
diglyceride (1-16:1, 2-16:1) transport, ER membrane-Golgi membrane | diglyceride (1-16:1, 2-16:1) [erm] <=> diglyceride (1-16:1, 2-16:1) [gm] | several | - | - | -
diglyceride (1-18:0, 2-16:1) transport, ER membrane-Golgi membrane | diglyceride (1-18:0, 2-16:1) [erm] <=> diglyceride (1-18:0, 2-16:1) [gm] | several | - | - | -
diglyceride (1-18:1, 2-16:1) transport, ER membrane-Golgi membrane | diglyceride (1-18:1, 2-16:1) [erm] <=> diglyceride (1-18:1, 2-16:1) [gm] | several | - | - | -
diglyceride (1-16:0, 2-18:1) transport, ER membrane-Golgi membrane | diglyceride (1-16:0, 2-18:1) [erm] <=> diglyceride (1-16:0, 2-18:1) [gm] | several | - | - | -
diglyceride (1-16:1, 2-18:1) transport, ER membrane-Golgi membrane | diglyceride (1-16:1, 2-18:1) [erm] <=> diglyceride (1-16:1, 2-18:1) [gm] | several | - | - | -
diglyceride (1-18:0, 2-18:1) transport, ER membrane-Golgi membrane | diglyceride (1-18:0, 2-18:1) [erm] <=> diglyceride (1-18:0, 2-18:1) [gm] | several | - | - | -
diglyceride (1-18:1, 2-18:1) transport, ER membrane-Golgi membrane | diglyceride (1-18:1, 2-18:1) [erm] <=> diglyceride (1-18:1, 2-18:1) [gm] | several | - | - | -
phosphatidate (1-16:0, 2-16:1) transport, ER membrane-Golgi membrane | phosphatidate (1-16:0, 2-16:1) [erm] <=> phosphatidate (1-16:0, 2-16:1) [gm] | several | - | - | -
phosphatidate (1-16:1, 2-16:1) transport, ER membrane-Golgi membrane | phosphatidate (1-16:1, 2-16:1) [erm] <=> phosphatidate (1-16:1, 2-16:1) [gm] | several | - | - | -
phosphatidate (1-18:0, 2-16:1) transport, ER membrane-Golgi membrane | phosphatidate (1-18:0, 2-16:1) [erm] <=> phosphatidate (1-18:0, 2-16:1) [gm] | several | - | - | -
phosphatidate (1-18:1, 2-16:1) transport, ER membrane-Golgi membrane | phosphatidate (1-18:1, 2-16:1) [erm] <=> phosphatidate (1-18:1, 2-16:1) [gm] | several | - | - | -
phosphatidate (1-16:0, 2-18:1) transport, ER membrane-Golgi membrane | phosphatidate (1-16:0, 2-18:1) [erm] <=> phosphatidate (1-16:0, 2-18:1) [gm] | several | - | - | -
phosphatidate (1-16:1, 2-18:1) transport, ER membrane-Golgi membrane | phosphatidate (1-16:1, 2-18:1) [erm] <=> phosphatidate (1-16:1, 2-18:1) [gm] | several | - | - | -
phosphatidate (1-18:0, 2-18:1) transport, ER membrane-Golgi membrane | phosphatidate (1-18:0, 2-18:1) [erm] <=> phosphatidate (1-18:0, 2-18:1) [gm] | several | - | - | -
phosphatidate (1-18:1, 2-18:1) transport, ER membrane-Golgi membrane | phosphatidate (1-18:1, 2-18:1) [erm] <=> phosphatidate (1-18:1, 2-18:1) [gm] | several | - | - | -
1-phosphatidyl-1D-myo-inositol (1-16:0, 2-16:1) transport, ER membrane-Golgi membrane | 1-phosphatidyl-1D-myo-inositol (1-16:0, 2-16:1) [erm] <=> 1-phosphatidyl-1D-myo-inositol (1-16:0, 2-16:1) [gm] | several | - | - | -
1-phosphatidyl-1D-myo-inositol (1-16:1, 2-16:1) transport, ER membrane-Golgi membrane | 1-phosphatidyl-1D-myo-inositol (1-16:1, 2-16:1) [erm] <=> 1-phosphatidyl-1D-myo-inositol (1-16:1, 2-16:1) [gm] | several | - | - | -
1-phosphatidyl-1D-myo-inositol (1-18:0, 2-16:1) transport, ER membrane-Golgi membrane | 1-phosphatidyl-1D-myo-inositol (1-18:0, 2-16:1) [erm] <=> 1-phosphatidyl-1D-myo-inositol (1-18:0, 2-16:1) [gm] | several | - | - | -
1-phosphatidyl-1D-myo-inositol (1-18:1, 2-16:1) transport, ER membrane-Golgi membrane | 1-phosphatidyl-1D-myo-inositol (1-18:1, 2-16:1) [erm] <=> 1-phosphatidyl-1D-myo-inositol (1-18:1, 2-16:1) [gm] | several | - | - | -
1-phosphatidyl-1D-myo-inositol (1-16:0, 2-18:1) transport, ER membrane-Golgi membrane | 1-phosphatidyl-1D-myo-inositol (1-16:0, 2-18:1) [erm] <=> 1-phosphatidyl-1D-myo-inositol (1-16:0, 2-18:1) [gm] | several | - | - | -
1-phosphatidyl-1D-myo-inositol (1-16:1, 2-18:1) transport, ER membrane-Golgi membrane | 1-phosphatidyl-1D-myo-inositol (1-16:1, 2-18:1) [erm] <=> 1-phosphatidyl-1D-myo-inositol (1-16:1, 2-18:1) [gm] | several | - | - | -
1-phosphatidyl-1D-myo-inositol (1-18:0, 2-18:1) transport, ER membrane-Golgi membrane | 1-phosphatidyl-1D-myo-inositol (1-18:0, 2-18:1) [erm] <=> 1-phosphatidyl-1D-myo-inositol (1-18:0, 2-18:1) [gm] | several | - | - | -
1-phosphatidyl-1D-myo-inositol (1-18:1, 2-18:1) transport, ER membrane-Golgi membrane | 1-phosphatidyl-1D-myo-inositol (1-18:1, 2-18:1) [erm] <=> 1-phosphatidyl-1D-myo-inositol (1-18:1, 2-18:1) [gm] | several | - | - | -
phosphatidyl-L-serine (1-16:0, 2-16:1) transport, ER membrane-Golgi membrane | phosphatidyl-L-serine (1-16:0, 2-16:1) [erm] <=> phosphatidyl-L-serine (1-16:0, 2-16:1) [gm] | several | - | A0A1D8PDD2 or A0A1D8PLQ7 | -
phosphatidyl-L-serine (1-16:1, 2-16:1) transport, ER membrane-Golgi membrane | phosphatidyl-L-serine (1-16:1, 2-16:1) [erm] <=> phosphatidyl-L-serine (1-16:1, 2-16:1) [gm] | several | - | A0A1D8PDD2 or A0A1D8PLQ7 | -
phosphatidyl-L-serine (1-18:0, 2-16:1) transport, ER membrane-Golgi membrane | phosphatidyl-L-serine (1-18:0, 2-16:1) [erm] <=> phosphatidyl-L-serine (1-18:0, 2-16:1) [gm] | several | - | A0A1D8PDD2 or A0A1D8PLQ7 | -
phosphatidyl-L-serine (1-18:1, 2-16:1) transport, ER membrane-Golgi membrane | phosphatidyl-L-serine (1-18:1, 2-16:1) [erm] <=> phosphatidyl-L-serine (1-18:1, 2-16:1) [gm] | several | - | A0A1D8PDD2 or A0A1D8PLQ7 | -
phosphatidyl-L-serine (1-16:0, 2-18:1) transport, ER membrane-Golgi membrane | phosphatidyl-L-serine (1-16:0, 2-18:1) [erm] <=> phosphatidyl-L-serine (1-16:0, 2-18:1) [gm] | several | - | A0A1D8PDD2 or A0A1D8PLQ7 | -
phosphatidyl-L-serine (1-16:1, 2-18:1) transport, ER membrane-Golgi membrane | phosphatidyl-L-serine (1-16:1, 2-18:1) [erm] <=> phosphatidyl-L-serine (1-16:1, 2-18:1) [gm] | several | - | A0A1D8PDD2 or A0A1D8PLQ7 | -
phosphatidyl-L-serine (1-18:0, 2-18:1) transport, ER membrane-Golgi membrane | phosphatidyl-L-serine (1-18:0, 2-18:1) [erm] <=> phosphatidyl-L-serine (1-18:0, 2-18:1) [gm] | several | - | A0A1D8PDD2 or A0A1D8PLQ7 | -
phosphatidyl-L-serine (1-18:1, 2-18:1) transport, ER membrane-Golgi membrane | phosphatidyl-L-serine (1-18:1, 2-18:1) [erm] <=> phosphatidyl-L-serine (1-18:1, 2-18:1) [gm] | several | - | A0A1D8PDD2 or A0A1D8PLQ7 | -
phosphatidylethanolamine (1-16:0, 2-16:1) transport, Golgi membrane-ER membrane | phosphatidylethanolamine (1-16:0, 2-16:1) [gm] <=> phosphatidylethanolamine (1-16:0, 2-16:1) [erm] | several | - | Q5ADR3 | -
phosphatidylethanolamine (1-16:1, 2-16:1) transport, Golgi membrane-ER membrane | phosphatidylethanolamine (1-16:1, 2-16:1) [gm] <=> phosphatidylethanolamine (1-16:1, 2-16:1) [erm] | several | - | Q5ADR3 | -
phosphatidylethanolamine (1-18:0, 2-16:1) transport, Golgi membrane-ER membrane | phosphatidylethanolamine (1-18:0, 2-16:1) [gm] <=> phosphatidylethanolamine (1-18:0, 2-16:1) [erm] | several | - | Q5ADR3 | -
phosphatidylethanolamine (1-18:1, 2-16:1) transport, Golgi membrane-ER membrane | phosphatidylethanolamine (1-18:1, 2-16:1) [gm] <=> phosphatidylethanolamine (1-18:1, 2-16:1) [erm] | several | - | Q5ADR3 | -
phosphatidylethanolamine (1-16:0, 2-18:1) transport, Golgi membrane-ER membrane | phosphatidylethanolamine (1-16:0, 2-18:1) [gm] <=> phosphatidylethanolamine (1-16:0, 2-18:1) [erm] | several | - | Q5ADR3 | -
phosphatidylethanolamine (1-16:1, 2-18:1) transport, Golgi membrane-ER membrane | phosphatidylethanolamine (1-16:1, 2-18:1) [gm] <=> phosphatidylethanolamine (1-16:1, 2-18:1) [erm] | several | - | Q5ADR3 | -
phosphatidylethanolamine (1-18:0, 2-18:1) transport, Golgi membrane-ER membrane | phosphatidylethanolamine (1-18:0, 2-18:1) [gm] <=> phosphatidylethanolamine (1-18:0, 2-18:1) [erm] | several | - | Q5ADR3 | -
phosphatidylethanolamine (1-18:1, 2-18:1) transport, Golgi membrane-ER membrane | phosphatidylethanolamine (1-18:1, 2-18:1) [gm] <=> phosphatidylethanolamine (1-18:1, 2-18:1) [erm] | several | - | Q5ADR3 | -
Probable phospholipid-transporting ATPase DNF3 (EC 3.6.3.1) (Aminophospholipid translocase) (APT) (Phospholipid translocase) (PLT) | H2O [erm] + ATP [erm] + phospholipid [erm] => H+ [erm] + phosphate [erm] + phospholipid [gm] + ADP [erm] | several | 3.6.3.1 | A0A1D8PLQ7 | -

Genes: A0A1D8PDD2, A0A1D8PLQ7, Q5ADR3